525368.3 (emmamglass/ProbioticsAndWomensHealth): Glycolysis / Gluconeogenesis
Organism: Mycobacterium parascrofulaceum ATCC BAA-614
28 reactions and 97 genes.
The model file names no subsystems; reactions are grouped by the subsystem or pathway that their identifiers have in BiGG, VMH, KEGG or MetaCyc, so a group may be only a fragment of its pathway.
Gene identifiers with a prefix, such as swi:Swit_5151, appear to be sequence matches in KEGG and can belong to other species.

1. Enzyme N6-(Dihydrolipoyl)Lysine:Nad+ Oxidoreductase; Dihydrolipoyl Dehydrogenase, EC 1.8.1.4
   Dihydrolipoamide-E + NAD <-> NADH + H+ + Enzyme N6-(lipoyl)lysine  (cytosol)
   Genes: swi:Swit_5151 or cap:CLDAP_39200 or mkn:MKAN_18225 or nbr:O3I_019205 or des:DSOUD_2790

2. ALCOHOL-DEHYDROG-RXN, EC 1.1.1.1, 1.1.1.71
   Ethanol + NAD <-> NADH + H+ + Acetaldehyde  (cytosol)
   Genes: rpy:Y013_06250 or mfj:MFLOJ_41770 or mpa:MAP_1613c or mter:4434518_03589 or mab:MAB_2041c or myo:OEM_49560 or gpo:GPOL_c28920 or nfa:NFA_16040 or mid:MIP_03973 or lbj:LBJ_2359 or rpb:RPB_1148 or lpl:lp_0082 or mchi:AN480_10860 or pact:CA264_20025 or mgro:FZ046_02260 or lpt:zj316_0295 or mfj:MFLOJ_58300 or mdr:MDOR_25280 or bts:Btus_1061 or msm:MSMEG_6616 or toy:FO059_07865 or mdx:BTO20_12475 or mmae:MMARE11_39200

3. Aldehyde Dehydrogenase, Putative (Aldh), EC 1.2.1.3, 1.2.1.5
   Acetaldehyde + H2O + NAD <-> Acetate + NADH + 2 H+  (cytosol)
   Genes: myn:MyAD_13535 or mft:XA26_02710 or mshg:MSG_00310 or myo:OEM_08170 or mid:MIP_00227 or mia:OCU_17300 or mgro:FZ046_10785 or mir:OCQ_12480 or mav:MAV_1275 or mia:OCU_48610 or myo:OEM_06140 or sld:T261_0279 or myo:OEM_50510 or mpa:MAP_1658

4. Acetyl-Coa Synthetase, EC 6.2.1.1
   ATP + CoA + Acetate -> PPi + AMP + Acetyl-CoA + H+  (cytosol)
   Genes: mav:MAV_0462 or tcb:TCARB_0218 or rch:RUM_09930 or mrb:Mrub_1301 or lok:Loa_02491 or abf:AMK58_23185 or mkn:MKAN_04185 or mgi:Mflv_4983

5. pyruvate synthase, EC 1.2.7.-, 1.2.7.1
   CoA + Pyruvate + 2 Oxidizedferredoxin <-> CO2 + Acetyl-CoA + H+ + 2 Reducedferredoxin  (cytosol)
   Genes: mmal:CKJ54_07640 or mpa:MAP_2277c

6. DIHYDLIPACETRANS-RXN, EC 2.3.1.12
   Acetyl-CoA + Dihydrolipoamide <-> CoA + S-Acetyldihydrolipoamide  (cytosol)
   Genes: dor:Desor_4331 or mkn:MKAN_04200 or mpa:MAP_2307c or pleo:OHA_2_00076

7. 2-(alpha-Hydroxyethyl)thiamine diphosphate:lipoamide, EC 1.2.4.1
   Lipoamide + 2-Hydroxyethyl-ThPP <-> TPP + S-Acetyldihydrolipoamide  (cytosol)
   Genes: mid:MIP_00160 or mkn:MKAN_04190 or mchi:AN480_08575 or mir:OCQ_15090 or myo:OEM_07340 or mkn:MKAN_04195 or mav:MAV_2196

8. pyruvate dehydrogenase E1 component alpha subunit, EC 1.2.4.1, 2.2.1.6, 4.1.1.1
   Pyruvate + TPP + H+ -> CO2 + 2-Hydroxyethyl-ThPP  (cytosol)
   Genes: mid:MIP_00160 or mchi:AN480_14320 or mkn:MKAN_04190 or mchi:AN480_08575 or mir:OCQ_15090 or mit:OCO_48480 or myo:OEM_37350 or mfj:MFLOJ_41250 or mpa:MAP_3037c or myo:OEM_07340 or mkn:MKAN_04195 or mfj:MFLOJ_32730 or mav:MAV_2196 or mhib:MHIB_15230

9. Aldehyde Dehydrogenase, Putative / Antiquitin, Putative, EC 1.2.1.3, 1.2.1.4, 1.2.1.5
   H2O + NADP + Acetaldehyde <-> NADPH + Acetate + 2 H+  (cytosol)
   Genes: mav:MAV_4691

10. Ethanol:Cytochrome C Oxidoreductase, EC 1.1.2.8
   Pyrroloquinoline-quinone + Ethanol -> Acetaldehyde + PQQH2  (cytosol)
   Genes: dab:AUC44_01015

11. Aldose 1-epimerase, EC 5.1.3.3
   D-Glucose <-> beta-D-Glucose  (cytosol)
   Genes: mid:MIP_07123

12. Glucokinase, EC 2.7.1.1, 2.7.1.2
   ATP + beta-D-Glucose <-> ADP + H+ + beta-D-Glucose 6-phosphate  (cytosol)
   Genes: mfj:MFLOJ_26130 or xce:Xcel_2121

13. Glucose-6-Phosphate Isomerase, EC 5.1.3.15, 5.3.1.9
   D-glucose-6-phosphate <-> beta-D-Glucose 6-phosphate  (cytosol)
   Genes: afs:AFR_05725 or mit:OCO_09360 or sniv:SFSGTM_15350

14. Glucose-6-Phosphate Isomerase, EC 5.3.1.9
   beta-D-Glucose 6-phosphate <-> D-fructose-6-phosphate  (cytosol)
   Genes: afs:AFR_05725 or mit:OCO_09360 or sniv:SFSGTM_15350

15. Phosphoglucomutase, EC 5.4.2.2, 5.4.2.5
   Glucose-1-phosphate <-> D-glucose-6-phosphate  (cytosol)
   Genes: mmi:MMAR_1591 or salx:SALLE_v1c03860

16. ATP:alpha-D-glucose 6-phosphotransferase, EC 2.7.1.1, 2.7.1.2
   ATP + ALPHA-D-GLUCOSE <-> ADP + H+ + 6-O-phosphonato-alpha-D-glucopyranose  (cytosol)
   Genes: mfj:MFLOJ_26130 or xce:Xcel_2121

17. RXN-6182, EC 5.3.1.9
   6-O-phosphonato-alpha-D-glucopyranose <-> 6-O-phosphonato-beta-D-fructofuranose  (cytosol)
   Genes: afs:AFR_05725 or mit:OCO_09360 or sniv:SFSGTM_15350

18. D-fructose 1,6-diphosphatase, EC 3.1.3.11
   1,6-di-O-phosphonato-beta-D-fructofuranose + H2O <-> 6-O-phosphonato-beta-D-fructofuranose + Phosphate  (cytosol)
   Genes: mpa:MAP_2692

19. 6-phosphofructokinase, EC 2.7.1.11
   ATP + 6-O-phosphonato-beta-D-fructofuranose <-> ADP + H+ + 1,6-di-O-phosphonato-beta-D-fructofuranose  (cytosol)
   Genes: mmal:CKJ54_17425 or mkn:MKAN_04160

20. 1,6-Diphosphofructose aldolase, EC 4.1.2.13
   1,6-di-O-phosphonato-beta-D-fructofuranose <-> Glycerone-phosphate + Glyceraldehyde3-phosphate  (cytosol)
   Genes: mmal:CKJ54_22325 or mav:MAV_5271

21. Triosephosphate Isomerase, EC 5.3.1.1
   Glyceraldehyde3-phosphate <-> Glycerone-phosphate  (cytosol)
   Genes: nmo:Nmlp_3286 or mav:MAV_3339

22. 3-phosphoglyceraldehyde dehydrogenase, EC 1.2.1.12, 1.2.1.59
   NAD + Phosphate + Glyceraldehyde3-phosphate <-> NADH + H+ + 1,3-Bisphospho-D-glycerate  (cytosol)
   Genes: mpa:MAP_1164

23. 3-PGK, EC 2.7.2.3
   ATP + 3-Phosphoglycerate <-> ADP + 1,3-Bisphospho-D-glycerate  (cytosol)
   Genes: mchi:AN480_16765

24. 2-Phospho-D-glycerate 2,3-phosphomutase, EC 5.4.2.1, 5.4.2.11, 5.4.2.12
   3-Phosphoglycerate <-> 2-Phospho-D-glycerate  (cytosol)
   Genes: mph:MLP_17010 or msg:MSMEI_6172 or myo:OEM_45680 or vff:VITFI_CDS0063

25. 14-3-2-protein, EC 4.2.1.11
   2-Phospho-D-glycerate <-> H2O + Phosphoenolpyruvate  (cytosol)
   Genes: mpa:MAP_0990

26. ATP:pyruvate 2-O-phosphotransferase, EC 2.7.1.40
   ADP + Phosphoenolpyruvate + H+ <-> ATP + Pyruvate  (cytosol)
   Genes: mit:OCO_30120 or mlp:MLM_2537

27. Gtp:Oxaloacetate Carboxy-Lyase (Adding Gtp;Phosphoenolpyruvate-Forming), EC 4.1.1.32
   Oxaloacetate + GTP <-> CO2 + GDP + Phosphoenolpyruvate  (cytosol)
   Genes: mhad:B586_01295

28. Itp:Oxaloacetate Carboxy-Lyase (Adding Itp; Phosphoenolpyruvate-Forming), EC 4.1.1.32
   Oxaloacetate + ITP -> CO2 + Phosphoenolpyruvate + IDP  (cytosol)
   Genes: mhad:B586_01295

Genes: mid:MIP_00160, mchi:AN480_14320, mkn:MKAN_04190, mchi:AN480_08575, mir:OCQ_15090, mit:OCO_48480, myo:OEM_37350, mfj:MFLOJ_41250, mpa:MAP_3037c, myo:OEM_07340, mkn:MKAN_04195, mfj:MFLOJ_32730, mav:MAV_2196, mhib:MHIB_15230, mmal:CKJ54_07640, mpa:MAP_2277c, myn:MyAD_13535, mft:XA26_02710, mshg:MSG_00310, myo:OEM_08170, mid:MIP_00227, mia:OCU_17300, mgro:FZ046_10785, mir:OCQ_12480, mav:MAV_1275, mia:OCU_48610, myo:OEM_06140, sld:T261_0279, myo:OEM_50510, mpa:MAP_1658, swi:Swit_5151, cap:CLDAP_39200, mkn:MKAN_18225, nbr:O3I_019205, des:DSOUD_2790, mav:MAV_0462, tcb:TCARB_0218, rch:RUM_09930, mrb:Mrub_1301, lok:Loa_02491, abf:AMK58_23185, mkn:MKAN_04185, mgi:Mflv_4983, rpy:Y013_06250, mfj:MFLOJ_41770, mpa:MAP_1613c, mter:4434518_03589, mab:MAB_2041c, myo:OEM_49560, gpo:GPOL_c28920, nfa:NFA_16040, mid:MIP_03973, lbj:LBJ_2359, rpb:RPB_1148, lpl:lp_0082, mchi:AN480_10860, pact:CA264_20025, mgro:FZ046_02260, lpt:zj316_0295, mfj:MFLOJ_58300, mdr:MDOR_25280, bts:Btus_1061, msm:MSMEG_6616, toy:FO059_07865, mdx:BTO20_12475, mmae:MMARE11_39200, mpa:MAP_2692, dor:Desor_4331, mkn:MKAN_04200, mpa:MAP_2307c, pleo:OHA_2_00076, mav:MAV_4691, afs:AFR_05725, mit:OCO_09360, sniv:SFSGTM_15350, dab:AUC44_01015, mmal:CKJ54_22325, mav:MAV_5271, mmal:CKJ54_17425, mkn:MKAN_04160, mid:MIP_07123, mmi:MMAR_1591, salx:SALLE_v1c03860, mfj:MFLOJ_26130, xce:Xcel_2121, mph:MLP_17010, msg:MSMEI_6172, myo:OEM_45680, vff:VITFI_CDS0063, mpa:MAP_1164, mpa:MAP_0990, mit:OCO_30120, mlp:MLM_2537, mchi:AN480_16765, mhad:B586_01295, nmo:Nmlp_3286, mav:MAV_3339